Valine, leucine and isoleucine degradation - Pseudomonas chlororaphis subsp. aurantiaca
KEGG pathway pcp00280
Organism: Pseudomonas chlororaphis subsp. aurantiaca (Prokaryotes > Bacteria > other Gammaproteobacteria > Pseudomonas)
Genes are placed on KEGG's reference pathway by orthology. The organism may not use every step.
Class: Metabolism > Amino acid metabolism

Leucine degradation, leucine => acetoacetate + acetyl-CoA (module M00036, complete in this genome)
Step 1: L-Leucine <=> 4-Methyl-2-oxopentanoate. L-Leucine + 2-Oxoglutarate <=> 4-Methyl-2-oxopentanoate + L-Glutamate (R01090, EC 2.6.1.42). Catalysed by branched-chain amino acid aminotransferase: JM49_18445.
Step 2: 4-Methyl-2-oxopentanoate + Enzyme N6-(lipoyl)lysine => [Dihydrolipoyllysine-residue (2-methylpropanoyl)transferase] S-(3-methylbutanoyl)dihydrolipoyllysine. 4-Methyl-2-oxopentanoate + Thiamin diphosphate <=> 3-Methyl-1-hydroxybutyl-ThPP + CO2 (R07601, EC 1.2.4.4). Catalysed by 2-oxoisovalerate dehydrogenase E1 component subunit alpha: JM49_18425, JM49_25400; 2-oxoisovalerate dehydrogenase E1 component subunit beta: JM49_18430, JM49_25395. Then: 3-Methyl-1-hydroxybutyl-ThPP + Enzyme N6-(lipoyl)lysine <=> [Dihydrolipoyllysine-residue (2-methylpropanoyl)transferase] S-(3-methylbutanoyl)dihydrolipoyllysine + Thiamin diphosphate (R07602, EC 1.2.4.4). Catalysed by 2-oxoisovalerate dehydrogenase E1 component subunit alpha: JM49_18425, JM49_25400; 2-oxoisovalerate dehydrogenase E1 component subunit beta: JM49_18430, JM49_25395.
Step 3: [Dihydrolipoyllysine-residue (2-methylpropanoyl)transferase] S-(3-methylbutanoyl)dihydrolipoyllysine => 3-Methylbutanoyl-CoA + Enzyme N6-(dihydrolipoyl)lysine. 3-Methylbutanoyl-CoA + Enzyme N6-(dihydrolipoyl)lysine <=> CoA + [Dihydrolipoyllysine-residue (2-methylpropanoyl)transferase] S-(3-methylbutanoyl)dihydrolipoyllysine (R04097, EC 2.3.1.168). Catalysed by 2-oxoisovalerate dehydrogenase E2 component (dihydrolipoyl transacylase): JM49_18435, JM49_25390.
Step 4: Enzyme N6-(dihydrolipoyl)lysine => Enzyme N6-(lipoyl)lysine. Enzyme N6-(dihydrolipoyl)lysine + NAD+ <=> Enzyme N6-(lipoyl)lysine + NADH + H+ (R07618, EC 1.8.1.4). Catalysed by dihydrolipoyl dehydrogenase: JM49_00365, JM49_18440, JM49_21700.
Step 5: From the product of step 3: 3-Methylbutanoyl-CoA => 3-Methylcrotonyl-CoA. 3-Methylbutanoyl-CoA + FAD <=> 3-Methylcrotonyl-CoA + FADH2 (R04095, EC 1.3.8.4, 1.3.8.7). Catalysed by acyl-CoA dehydrogenase: JM49_11490, JM49_17720, JM49_20670; isovaleryl-CoA dehydrogenase: JM49_11450.
Step 6: 3-Methylcrotonyl-CoA => 3-Methylglutaconyl-CoA. ATP + 3-Methylcrotonyl-CoA + HCO3- <=> ADP + Orthophosphate + 3-Methylglutaconyl-CoA (R04138, EC 6.4.1.4). Catalysed by 3-methylcrotonyl-CoA carboxylase alpha subunit: JM49_11435; 3-methylcrotonyl-CoA carboxylase beta subunit: JM49_11445.
Step 7: 3-Methylglutaconyl-CoA <=> (S)-3-Hydroxy-3-methylglutaryl-CoA. (S)-3-Hydroxy-3-methylglutaryl-CoA <=> 3-Methylglutaconyl-CoA + H2O (R02085, EC 4.2.1.18). Catalysed by methylglutaconyl-CoA hydratase: JM49_11440.
Step 8: (S)-3-Hydroxy-3-methylglutaryl-CoA => Acetoacetate. (S)-3-Hydroxy-3-methylglutaryl-CoA <=> Acetyl-CoA + Acetoacetate (R01360, EC 4.1.3.4). Catalysed by hydroxymethylglutaryl-CoA lyase: JM49_11470.

Further reactions
* (S)-Methylmalonyl-CoA <=> (R)-Methylmalonyl-CoA. (R)-Methylmalonyl-CoA <=> (S)-Methylmalonyl-CoA (R02765, EC 5.1.99.1). Catalysed by methylmalonyl-CoA/ethylmalonyl-CoA epimerase: JM49_12950.
* L-Leucine <=> 4-Methyl-2-oxopentanoate. L-Leucine + H2O + NAD+ <=> 4-Methyl-2-oxopentanoate + Ammonia + NADH + H+ (R01088, EC 1.4.1.9). Catalysed by leucine dehydrogenase: JM49_25405.
* 3-Methyl-2-oxobutanoic acid + Thiamin diphosphate => 2-Methyl-1-hydroxypropyl-ThPP. 3-Methyl-2-oxobutanoic acid + Thiamin diphosphate <=> 2-Methyl-1-hydroxypropyl-ThPP + CO2 (R07599, EC 1.2.4.4). Catalysed by 2-oxoisovalerate dehydrogenase E1 component subunit alpha: JM49_18425, JM49_25400; 2-oxoisovalerate dehydrogenase E1 component subunit beta: JM49_18430, JM49_25395.
* 2-Methyl-1-hydroxypropyl-ThPP + Enzyme N6-(lipoyl)lysine <=> [Dihydrolipoyllysine-residue (2-methylpropanoyl)transferase] S-(2-methylpropanoyl)dihydrolipoyllysine + Thiamin diphosphate (R07600, EC 1.2.4.4). Catalysed by 2-oxoisovalerate dehydrogenase E1 component subunit alpha: JM49_18425, JM49_25400; 2-oxoisovalerate dehydrogenase E1 component subunit beta: JM49_18430, JM49_25395.
* (S)-3-Methyl-2-oxopentanoic acid + Thiamin diphosphate => 2-Methyl-1-hydroxybutyl-ThPP. (S)-3-Methyl-2-oxopentanoic acid + Thiamin diphosphate <=> 2-Methyl-1-hydroxybutyl-ThPP + CO2 (R07603, EC 1.2.4.4). Catalysed by 2-oxoisovalerate dehydrogenase E1 component subunit alpha: JM49_18425, JM49_25400; 2-oxoisovalerate dehydrogenase E1 component subunit beta: JM49_18430, JM49_25395.
* Enzyme N6-(lipoyl)lysine + 2-Methyl-1-hydroxybutyl-ThPP => [Dihydrolipoyllysine-residue (2-methylpropanoyl)transferase] S-(2-methylbutanoyl)dihydrolipoyllysine + Thiamin diphosphate. 2-Methyl-1-hydroxybutyl-ThPP + Enzyme N6-(lipoyl)lysine <=> [Dihydrolipoyllysine-residue (2-methylpropanoyl)transferase] S-(2-methylbutanoyl)dihydrolipoyllysine + Thiamin diphosphate (R07604, EC 1.2.4.4). Catalysed by 2-oxoisovalerate dehydrogenase E1 component subunit alpha: JM49_18425, JM49_25400; 2-oxoisovalerate dehydrogenase E1 component subunit beta: JM49_18430, JM49_25395.
* [Dihydrolipoyllysine-residue (2-methylpropanoyl)transferase] S-(2-methylbutanoyl)dihydrolipoyllysine => (S)-2-Methylbutanoyl-CoA + Enzyme N6-(dihydrolipoyl)lysine. (S)-2-Methylbutanoyl-CoA + Enzyme N6-(dihydrolipoyl)lysine <=> CoA + [Dihydrolipoyllysine-residue (2-methylpropanoyl)transferase] S-(2-methylbutanoyl)dihydrolipoyllysine (R03174, EC 2.3.1.168). Catalysed by 2-oxoisovalerate dehydrogenase E2 component (dihydrolipoyl transacylase): JM49_18435, JM49_25390.
* (S)-2-Methylbutanoyl-CoA => 2-Methylbut-2-enoyl-CoA. (S)-2-Methylbutanoyl-CoA + Acceptor <=> 2-Methylbut-2-enoyl-CoA + Reduced acceptor (R03172, EC 1.3.8.1, 1.3.8.7). Catalysed by butyryl-CoA dehydrogenase: JM49_15670; acyl-CoA dehydrogenase: JM49_11490, JM49_17720, JM49_20670.
* 2-Methylbut-2-enoyl-CoA => (2S,3S)-3-Hydroxy-2-methylbutanoyl-CoA. (2S,3S)-3-Hydroxy-2-methylbutanoyl-CoA <=> 2-Methylbut-2-enoyl-CoA + H2O (R04204, EC 4.2.1.17). Catalysed by enoyl-CoA hydratase: JM49_15665; 3-hydroxyacyl-CoA dehydrogenase / enoyl-CoA hydratase / 3-hydroxybutyryl-CoA epimerase: JM49_21060; 3-hydroxyacyl-CoA dehydrogenase / enoyl-CoA hydratase / 3-hydroxybutyryl-CoA epimerase / enoyl-CoA isomerase: fadB (JM49_20500).
* (2S,3S)-3-Hydroxy-2-methylbutanoyl-CoA <=> 2-Methylacetoacetyl-CoA. (2S,3S)-3-Hydroxy-2-methylbutanoyl-CoA + NAD+ <=> 2-Methylacetoacetyl-CoA + NADH + H+ (R04203, EC 1.1.1.35). Catalysed by 3-hydroxyacyl-CoA dehydrogenase / enoyl-CoA hydratase / 3-hydroxybutyryl-CoA epimerase: JM49_21060; 3-hydroxyacyl-CoA dehydrogenase / enoyl-CoA hydratase / 3-hydroxybutyryl-CoA epimerase / enoyl-CoA isomerase: fadB.
* 2-Methylacetoacetyl-CoA => Propanoyl-CoA + Acetyl-CoA. Propanoyl-CoA + Acetyl-CoA <=> CoA + 2-Methylacetoacetyl-CoA (R00927, EC 2.3.1.16). Catalysed by acetyl-CoA acyltransferase: JM49_09220, JM49_10575, fadA (JM49_20495).
* Acetyl-CoA <=> Acetoacetyl-CoA. 2 Acetyl-CoA <=> CoA + Acetoacetyl-CoA (R00238, EC 2.3.1.16, 2.3.1.9). Catalysed by acetyl-CoA C-acetyltransferase: JM49_04975, JM49_15675, JM49_19220, JM49_21065, JM49_26870; acetyl-CoA acyltransferase: JM49_09220, JM49_10575, fadA.
* [Dihydrolipoyllysine-residue (2-methylpropanoyl)transferase] S-(2-methylpropanoyl)dihydrolipoyllysine => 2-Methylpropanoyl-CoA + Enzyme N6-(dihydrolipoyl)lysine. 2-Methylpropanoyl-CoA + Enzyme N6-(dihydrolipoyl)lysine <=> CoA + [Dihydrolipoyllysine-residue (2-methylpropanoyl)transferase] S-(2-methylpropanoyl)dihydrolipoyllysine (R02662, EC 2.3.1.168). Catalysed by 2-oxoisovalerate dehydrogenase E2 component (dihydrolipoyl transacylase): JM49_18435, JM49_25390.
* 2-Methylpropanoyl-CoA => 2-Methylprop-2-enoyl-CoA. 2-Methylpropanoyl-CoA + Acceptor <=> 2-Methylprop-2-enoyl-CoA + Reduced acceptor (R02661, EC 1.3.8.1, 1.3.8.7). Catalysed by butyryl-CoA dehydrogenase: JM49_15670; acyl-CoA dehydrogenase: JM49_11490, JM49_17720, JM49_20670.
* 2-Methylprop-2-enoyl-CoA => (S)-3-Hydroxyisobutyryl-CoA. 2-Methylprop-2-enoyl-CoA + H2O <=> (S)-3-Hydroxyisobutyryl-CoA (R04224, EC 4.2.1.17). Catalysed by enoyl-CoA hydratase: JM49_15665; 3-hydroxyacyl-CoA dehydrogenase / enoyl-CoA hydratase / 3-hydroxybutyryl-CoA epimerase: JM49_21060; 3-hydroxyacyl-CoA dehydrogenase / enoyl-CoA hydratase / 3-hydroxybutyryl-CoA epimerase / enoyl-CoA isomerase: fadB.
* (S)-3-Hydroxyisobutyrate <=> (S)-Methylmalonate semialdehyde. (S)-3-Hydroxyisobutyrate + NAD+ <=> (S)-Methylmalonate semialdehyde + NADH + H+ (R05066, EC 1.1.1.31). Catalysed by 3-hydroxyisobutyrate dehydrogenase: JM49_26550.
* (S)-Methylmalonate semialdehyde => Methylmalonate. (S)-Methylmalonate semialdehyde + NAD+ + H2O <=> Methylmalonate + NADH + H+ (R03869, EC 1.2.1.3). Catalysed by aldehyde dehydrogenase (NAD+): JM49_17595.
* 3-Methylcrotonyl-CoA <=> 3-Hydroxyisovaleryl-CoA. 3-Hydroxyisovaleryl-CoA <=> 3-Methylcrotonyl-CoA + H2O (R04137, EC 4.2.1.17). Catalysed by enoyl-CoA hydratase: JM49_15665; 3-hydroxyacyl-CoA dehydrogenase / enoyl-CoA hydratase / 3-hydroxybutyryl-CoA epimerase: JM49_21060; 3-hydroxyacyl-CoA dehydrogenase / enoyl-CoA hydratase / 3-hydroxybutyryl-CoA epimerase / enoyl-CoA isomerase: fadB.
* Acetoacetate <=> Acetoacetyl-CoA. Succinyl-CoA + Acetoacetate <=> Succinate + Acetoacetyl-CoA (R00410, EC 2.8.3.5). Catalysed by 3-oxoacid CoA-transferase subunit A: JM49_19210; 3-oxoacid CoA-transferase subunit B: JM49_19215.
* Acetoacetate => Acetoacetyl-CoA. ATP + Acetoacetate + CoA <=> AMP + Diphosphate + Acetoacetyl-CoA (R01357, EC 6.2.1.16). Catalysed by acetoacetyl-CoA synthetase: JM49_12505.
* L-Valine <=> 3-Methyl-2-oxobutanoic acid. L-Valine + 2-Oxoglutarate <=> 3-Methyl-2-oxobutanoic acid + L-Glutamate (R01214, EC 2.6.1.42). Catalysed by branched-chain amino acid aminotransferase: JM49_18445.
* L-Valine <=> 3-Methyl-2-oxobutanoic acid. L-Valine + H2O + NAD+ <=> 3-Methyl-2-oxobutanoic acid + Ammonia + NADH + H+ (R01434, EC 1.4.1.9). Catalysed by leucine dehydrogenase: JM49_25405.
* 2-Methyl-3-oxopropanoate => Propanoyl-CoA. 2-Methyl-3-oxopropanoate + CoA + NAD+ <=> Propanoyl-CoA + CO2 + NADH + H+ (R00922, EC 1.2.1.27). Catalysed by malonate-semialdehyde dehydrogenase (acetylating) / methylmalonate-semialdehyde dehydrogenase: JM49_18065, JM49_26555, JM49_26685.
* L-Isoleucine <=> (S)-3-Methyl-2-oxopentanoic acid. L-Isoleucine + 2-Oxoglutarate <=> (S)-3-Methyl-2-oxopentanoic acid + L-Glutamate (R02199, EC 2.6.1.42). Catalysed by branched-chain amino acid aminotransferase: JM49_18445.
* L-3-Aminoisobutanoate <=> (S)-Methylmalonate semialdehyde. L-Alanine + (S)-Methylmalonate semialdehyde <=> Pyruvate + L-3-Aminoisobutanoate (R04187, EC 2.6.1.18). Catalysed by beta-alanine--pyruvate transaminase: JM49_26690.
* L-3-Aminoisobutanoate <=> (S)-Methylmalonate semialdehyde. L-3-Aminoisobutanoate + 2-Oxoglutarate <=> (S)-Methylmalonate semialdehyde + L-Glutamate (R04188, EC 2.6.1.22). Catalysed by 4-aminobutyrate aminotransferase / (S)-3-amino-2-methylpropionate transaminase / 5-aminovalerate transaminase: JM49_06785.

Modules complete in this genome
* Leucine degradation, leucine => acetoacetate + acetyl-CoA (M00036)
